Oleispira_sp_MAG_04_testmultiplegenomes (TheMEMOLab/SalmonMicrobialGenomeAtlas_SMGA): Vitamin B2 metabolism
Organism: an organism or community that the file does not name
11 reactions and 12 genes.

reaction | equation | compartment | EC | gene rule | PMID
3,4-Dihydroxy-2-butanone-4-phosphate synthase | D-ribulose 5-phosphate(2-) -> 3,4-dihydroxy-2-butanone 4-phosphate + Formate + proton | cytosol | 4.1.99.12 | Oleispira_sp._MAG_04__testmultiplegenomes.RAST.CDS.2403 | -
riboflavin synthase | 4-(1-D-Ribitylamino)-5-aminouracil + 3,4-dihydroxy-2-butanone 4-phosphate -> 6,7-Dimethyl-8-(1-D-ribityl)lumazine + 2 Water + hydrogenphosphate | cytosol | 2.5.1.78, 2.5.1.9 | Oleispira_sp._MAG_04__testmultiplegenomes.RAST.CDS.2404 | -
riboflavin synthase | 2 6,7-Dimethyl-8-(1-D-ribityl)lumazine -> 4-(1-D-Ribitylamino)-5-aminouracil + Riboflavin | cytosol | 2.5.1.9 | Oleispira_sp._MAG_04__testmultiplegenomes.RAST.CDS.2402 or Oleispira_sp._MAG_04__testmultiplegenomes.RAST.CDS.3618 | -
Riboflavin Kinase | ATP + Riboflavin -> ADP + FMN + proton | cytosol | 2.7.1.26 | Oleispira_sp._MAG_04__testmultiplegenomes.RAST.CDS.3799 | -
FMN Adenylyltransferase | ATP + FMN + proton -> Flavin adenine dinucleotide oxidized + Diphosphate | cytosol | 2.7.7.2 | Oleispira_sp._MAG_04__testmultiplegenomes.RAST.CDS.3799 | -
Ferroxidase | 4 Fe2+ + 4 proton + O2 -> 4 Fe3+ + 2 Water | cytosol | 1.16.3.1 | Oleispira_sp._MAG_04__testmultiplegenomes.RAST.CDS.1312 or Oleispira_sp._MAG_04__testmultiplegenomes.RAST.CDS.1311 | -
GTP cyclohydrolase II | GTP + 3 Water -> 2,5-Diamino-6-hydroxy-4-(5-phosphoribosylamino)-pyrimidine + Formate + 2 proton + Diphosphate | cytosol | - | Oleispira_sp._MAG_04__testmultiplegenomes.RAST.CDS.2016 or Oleispira_sp._MAG_04__testmultiplegenomes.RAST.CDS.2403 | -
diaminohydroxyphosphoribosylaminopyrimidine deaminase | 2,5-Diamino-6-hydroxy-4-(5-phosphoribosylamino)-pyrimidine + Water + proton -> 5-Amino-6-(5-phosphoribosylamino)uracil + Ammonium | cytosol | - | Oleispira_sp._MAG_04__testmultiplegenomes.RAST.CDS.2401 | -
5-amino-6-(5-phosphoribosylamino)uracil reductase | 5-Amino-6-(5-phosphoribosylamino)uracil + proton + Nicotinamide adenine dinucleotide phosphate - reduced -> 5-Amino-6-(5-phosphoribitylamino)uracil + Nicotinamide adenine dinucleotide phosphate | cytosol | 1.1.1.193 | Oleispira_sp._MAG_04__testmultiplegenomes.RAST.CDS.2401 | -
GTP diphosphokinase | ATP + GTP -> AMP + Guanosine 3-diphosphate 5-triphosphate + proton | cytosol | 2.7.6.5 | Oleispira_sp._MAG_04__testmultiplegenomes.RAST.CDS.3353 or Oleispira_sp._MAG_04__testmultiplegenomes.RAST.CDS.3209 | -
5-Nucleotidase (dTMP) | Water + NMN -> hydrogenphosphate + N-Ribosylnicotinamide | cytosol | 3.1.3.35, 3.1.3.5, 3.1.3.89 | Oleispira_sp._MAG_04__testmultiplegenomes.RAST.CDS.419 | -

Genes: Oleispira_sp._MAG_04__testmultiplegenomes.RAST.CDS.2401, Oleispira_sp._MAG_04__testmultiplegenomes.RAST.CDS.2403, Oleispira_sp._MAG_04__testmultiplegenomes.RAST.CDS.1312, Oleispira_sp._MAG_04__testmultiplegenomes.RAST.CDS.1311, Oleispira_sp._MAG_04__testmultiplegenomes.RAST.CDS.3799, Oleispira_sp._MAG_04__testmultiplegenomes.RAST.CDS.2016, Oleispira_sp._MAG_04__testmultiplegenomes.RAST.CDS.3353, Oleispira_sp._MAG_04__testmultiplegenomes.RAST.CDS.3209, Oleispira_sp._MAG_04__testmultiplegenomes.RAST.CDS.419, Oleispira_sp._MAG_04__testmultiplegenomes.RAST.CDS.2404, Oleispira_sp._MAG_04__testmultiplegenomes.RAST.CDS.2402, Oleispira_sp._MAG_04__testmultiplegenomes.RAST.CDS.3618